Path2Models BMID000000141438: Glutathione metabolism
Organism: Rickettsia heilongjiangensis (strain ATCC VR-1524 / 054)
4 reactions and 3 genes.
The model assigns no subsystems; reactions are grouped by the KEGG pathway of their KEGG reaction, so a group may be only a fragment of its pathway. Arrows are two-way because the pipeline did not curate directions.

1. Isocitrate:NADP+ oxidoreductase (decarboxylating), EC 1.1.1.42
   CO(2) + 2-oxoglutarate + NADPH ⇌ NADP(+) + isocitrate(3-)  (intracellular)
   Genes: Rh054_02000
   KEGG R00267

2. RX:glutathione R-transferase, EC 2.5.1.18
   hexyl group + R-S-Glutathione ⇌ glutathione + RX  (intracellular)
   Genes: Rh054_03805
   KEGG R03522

3. L-cysteinylglycine dipeptidase, EC 3.4.11.1, 3.4.11.2, 3.4.11.23, 3.4.13.-, 3.4.13.18, 3.4.13.3
   H2O + L-cysteinylglycine ⇌ glycine + L-cysteine zwitterion  (intracellular)
   Genes: Rh054_01080
   KEGG R00899

4. R04951, EC 3.4.11.1, 3.4.11.2, 3.4.11.23, 3.4.13.-
   H2O + R-S-Cysteinylglycine ⇌ S-alkyl-L-cysteine + glycine  (intracellular)
   Genes: Rh054_01080
   KEGG R04951